Nicotinate and nicotinamide metabolism in Zymomonas mobilis subsp. pomaceae ATCC 29192
Subsystem of KBase model GCF_000218875.1, a genome-scale metabolic model of Zymomonas mobilis subsp. pomaceae ATCC 29192. It holds 8 reactions and 6 genes.
The model file names no subsystems; reactions are grouped by the subsystem or pathway that their identifiers have in BiGG, VMH, KEGG or MetaCyc, so a group may be only a fragment of its pathway.

- ATP + NAD <=> NADP + ADP + H+ in the cytosol. ATP:NAD+ 2'-phosphotransferase (EC 2.7.1.23), encoded by ZYMOP_RS00080.
- O2 + L-Aspartate => H2O2 + H+ + Iminoaspartate in the cytosol. L-aspartate:oxygen oxidoreductase (EC 1.4.3.16), encoded by ZYMOP_RS05435.
- Glycerone-phosphate + Iminoaspartate => 2 H2O + Phosphate + Quinolinate in the cytosol. glycerone phosphate:iminosuccinate alkyltransferase (cyclizing) (EC 2.5.1.72), encoded by ZYMOP_RS06425.
- H+ + PRPP + Quinolinate => CO2 + PPi + Nicotinate ribonucleotide in the cytosol. Nicotinate-nucleotide:pyrophosphate phosphoribosyltransferase (carboxylating) (EC 2.4.2.19), encoded by ZYMOP_RS06430.
- ATP + Nicotinate ribonucleotide <=> PPi + Deamido-NAD in the cytosol. ATP:nicotinamide-nucleotide adenylyltransferase (EC 2.7.7.1, 2.7.7.18), encoded by ZYMOP_RS07535.
- H2O + ATP + L-Glutamine + Deamido-NAD => NAD + PPi + AMP + L-Glutamate + 2 H+ in the cytosol. Deamido-NAD+:L-glutamine amido-ligase (AMP-forming) (EC 6.3.5.1), encoded by ZYMOP_RS01895.
- ATP + NH3 + Deamido-NAD => NAD + PPi + AMP + 2 H+ in the cytosol. deamido-NAD+:ammonia ligase (AMP-forming) (EC 6.3.1.5, 6.3.5.1), encoded by ZYMOP_RS01895.
- PRPP + Niacin => PPi + Nicotinate ribonucleotide in the cytosol. Nicotinate D-ribonucleotide:diphosphate phosphoribosyltransferase (EC 2.4.2.11), no gene assigned.

Genes: ZYMOP_RS06425, ZYMOP_RS01895, ZYMOP_RS06430, ZYMOP_RS07535, ZYMOP_RS00080, ZYMOP_RS05435